Amino sugar and nucleotide sugar metabolism - Enterobacteriaceae endosymbiont of Macroplea mutica
KEGG pathway eem00520
Organism: Enterobacteriaceae endosymbiont of Macroplea mutica (Prokaryotes > Bacteria > Enterobacteria > unclassified Enterobacteriaceae)
Derived from the reference map by orthology, which does not show that the pathway is active here.
Only part of this genome's gene assignments is listed here.
Class: Metabolism > Glycan biosynthesis and metabolism

## Reactions
- UDP-N-acetyl-alpha-D-glucosamine => UDP-N-acetyl-3-(1-carboxyvinyl)-D-glucosamine. Phosphoenolpyruvate + UDP-N-acetyl-alpha-D-glucosamine <=> UDP-N-acetyl-3-(1-carboxyvinyl)-D-glucosamine + Orthophosphate (R00660, EC 2.5.1.7). Catalysed by UDP-N-acetylglucosamine 1-carboxyvinyltransferase: murA (GJT87_02240).
- UDP-N-acetyl-3-(1-carboxyvinyl)-D-glucosamine => UDP-N-acetylmuramate. UDP-N-acetylmuramate + NAD+ <=> UDP-N-acetyl-3-(1-carboxyvinyl)-D-glucosamine + NADH + H+ (R03191, EC 1.3.1.98). Catalysed by UDP-N-acetylmuramate dehydrogenase: murB (GJT87_00030).
- UDP-N-acetyl-3-(1-carboxyvinyl)-D-glucosamine => UDP-N-acetylmuramate. UDP-N-acetylmuramate + NADP+ <=> UDP-N-acetyl-3-(1-carboxyvinyl)-D-glucosamine + NADPH + H+ (R03192, EC 1.3.1.98). Catalysed by UDP-N-acetylmuramate dehydrogenase: murB.
- alpha-D-Glucose 6-phosphate <=> beta-D-Fructose 6-phosphate (R02740, EC 5.3.1.9). Catalysed by glucose-6-phosphate isomerase: GJT87_01545.
- alpha-D-Glucose 6-phosphate <=> D-Fructose 6-phosphate (R13199, EC 5.3.1.9). Catalysed by glucose-6-phosphate isomerase: GJT87_01545.
- D-Glucose => alpha-D-Glucose 6-phosphate. Protein N(pi)-phospho-L-histidine + D-Glucose <=> Protein histidine + alpha-D-Glucose 6-phosphate (R02738, EC 2.7.1.199). Catalysed by glucose PTS system EIICB or EIICBA component: ptsG (GJT87_00440).
